Robinsoniella_peoriensis_WT_SEED_model (LuisSoares/MMinte): Streptomycin biosynthesis
Organism: Robinsoniella peoriensis
7 reactions and 18 genes.
The model file names no subsystems; reactions are grouped by the subsystem or pathway that their identifiers have in BiGG, VMH, KEGG or MetaCyc, so a group may be only a fragment of its pathway.

- Glucose-1-phosphate + TTP ⇌ PPi + dTDPglucose in the cytosol_0. dTTP:alpha-D-glucose-1-phosphate thymidylyltransferase (EC 2.7.7.24), encoded by fig|180332.3.peg.4449 or fig|180332.3.peg.13.
- dTDPglucose → H2O + dTDP-4-oxo-6-deoxy-D-glucose in the cytosol_0. dTDPglucose 4,6-hydro-lyase (EC 4.2.1.46), encoded by fig|180332.3.peg.4450 or fig|180332.3.peg.17.
- dTDP-4-oxo-6-deoxy-D-glucose ⇌ dTDP-4-oxo-L-rhamnose in the cytosol_0. dTDP-4-dehydro-6-deoxy-D-glucose 3,5-epimerase (EC 5.1.3.13), encoded by fig|180332.3.peg.4448.
- NADP + dTDP-rhamnose ⇌ NADPH + H+ + dTDP-4-oxo-L-rhamnose in the cytosol_0. dTDP-6-deoxy-L-mannose:NADP+ 4-oxidoreductase (EC 1.1.1.133), encoded by fig|180332.3.peg.4494 or fig|180332.3.peg.4494.
- H2O + Inositol 3-phosphate → Phosphate + L-Inositol in the cytosol_0. 1D myo Inositol 3 phosphate phosphohydrolase (EC 3.1.3.25), encoded by fig|180332.3.peg.5725.
- NAD + L-Inositol ⇌ NADH + H+ + 2-Inosose in the cytosol_0. myo-Inositol:NAD+ 2-oxidoreductase (EC 1.1.1.18), encoded by fig|180332.3.peg.4869 or fig|180332.3.peg.2230 or fig|180332.3.peg.2770 or fig|180332.3.peg.5834 or fig|180332.3.peg.2236 or fig|180332.3.peg.2771 or fig|180332.3.peg.2147 or fig|180332.3.peg.1840.
- ATP + D-Glucose ⇌ ADP + H+ + D-glucose-6-phosphate in the cytosol_0. ATP:D-glucose 6-phosphotransferase (EC 2.7.1.1, 2.7.1.2), encoded by fig|180332.3.peg.792 or fig|180332.3.peg.5828 or fig|180332.3.peg.653.